One subsystem of 888817.3 (emmamglass/ProbioticsAndWomensHealth), a genome-scale metabolic model of Streptococcus sanguinis SK405: 26 reactions and 42 genes.
The model file names no subsystems; reactions are grouped by the subsystem or pathway that their identifiers have in BiGG, VMH, KEGG or MetaCyc, so a group may be only a fragment of its pathway.
The model names genes by KEGG entries, such as ssa:SSA_1204. These are probably homologs, not this organism's own genes.

- Glucose-1-phosphate ⇌ D-glucose-6-phosphate in the cytosol. Phosphoglucomutase (EC 5.4.2.2, 5.4.2.5), encoded by ssa:SSA_1204 or salx:SALLE_v1c03860.
- D-glucose-6-phosphate ⇌ beta-D-Glucose 6-phosphate in the cytosol. Glucose-6-Phosphate Isomerase (EC 5.1.3.15, 5.3.1.9), encoded by sig:N596_06595 or ers:K210_07615.
- beta-D-Glucose 6-phosphate ⇌ D-fructose-6-phosphate in the cytosol. Glucose-6-Phosphate Isomerase (EC 5.3.1.9), encoded by sig:N596_06595 or ers:K210_07615.
- beta-D-Glucose + ATP ⇌ ADP + H+ + beta-D-Glucose 6-phosphate in the cytosol. Glucokinase (EC 2.7.1.1, 2.7.1.2), encoded by ssa:SSA_1090 or fmo:C4N19_01680 or bmv:BMASAVP1_A0778 or sui:SSUJS14_0202 or myl:C3E77_01360.
- Salicin-6P + H2O ⇌ Saligenin + beta-D-Glucose 6-phosphate in the cytosol. Salicin 6-phosphate glucohydrolase (EC 3.2.1.86), encoded by ssa:SSA_0383 or ssa:SSA_0395.
- Arbutin-6P + H2O ⇌ Quinol + beta-D-Glucose 6-phosphate in the cytosol. Arbutin 6-phosphate glucohydrolase (EC 3.2.1.86), encoded by ssa:SSA_0383 or ssa:SSA_0395.
- Ethanol + NAD ⇌ Acetaldehyde + NADH + H+ in the cytosol. ALCOHOL-DEHYDROG-RXN (EC 1.1.1.1, 1.1.1.71), encoded by efq:DR75_2149 or ssa:SSA_0921 or ssa:SSA_1917 or sgo:SGO_0113.
- Dihydrolipoamide + Acetyl-CoA ⇌ S-Acetyldihydrolipoamide + CoA in the cytosol. DIHYDLIPACETRANS-RXN (EC 2.3.1.12), encoded by ssa:SSA_1140 or ssa:SSA_1175.
- Lipoamide + 2-Hydroxyethyl-ThPP ⇌ TPP + S-Acetyldihydrolipoamide in the cytosol. 2-(alpha-Hydroxyethyl)thiamine diphosphate:lipoamide (EC 1.2.4.1), encoded by soi:I872_04535 or soi:I872_04530 or ppd:Ppro_1027.
- Pyruvate + TPP + H+ → CO2 + 2-Hydroxyethyl-ThPP in the cytosol. pyruvate dehydrogenase E1 component alpha subunit (EC 1.2.4.1, 2.2.1.6, 4.1.1.1), encoded by ssa:SSA_1969 or ssa:SSA_1970 or soi:I872_04535 or soi:I872_04530 or ppd:Ppro_1027.
- L-Lactate + NAD ⇌ NADH + Pyruvate + H+ in the cytosol. (S)-Lactate:NAD+ oxidoreductase (EC 1.1.1.27), encoded by ssa:SSA_1221.
- ADP + Phosphoenolpyruvate + H+ ⇌ ATP + Pyruvate in the cytosol. ATP:pyruvate 2-O-phosphotransferase (EC 2.7.1.40), encoded by ssa:SSA_0848.
- Dihydrolipoamide-E + NAD ⇌ Enzyme N6-(lipoyl)lysine + NADH + H+ in the cytosol. Enzyme N6-(Dihydrolipoyl)Lysine:Nad+ Oxidoreductase; Dihydrolipoyl Dehydrogenase (EC 1.8.1.4), encoded by ssa:SSA_1174 or ssa:SSA_1137.
- H2O + Glucose-1-phosphate → Phosphate + ALPHA-D-GLUCOSE in the cytosol. Alpha-D-Glucose-1-Phosphate Phosphohydrolase (EC 3.1.3.10), encoded by soi:I872_10530.
- ALPHA-D-GLUCOSE + ATP ⇌ ADP + H+ + 6-O-phosphonato-alpha-D-glucopyranose in the cytosol. ATP:alpha-D-glucose 6-phosphotransferase (EC 2.7.1.1, 2.7.1.2), encoded by ssa:SSA_1090 or fmo:C4N19_01680 or bmv:BMASAVP1_A0778 or sui:SSUJS14_0202 or myl:C3E77_01360.
- 6-O-phosphonato-alpha-D-glucopyranose ⇌ 6-O-phosphonato-beta-D-fructofuranose in the cytosol. RXN-6182 (EC 5.3.1.9), encoded by sig:N596_06595 or ers:K210_07615.
- 1,6-di-O-phosphonato-beta-D-fructofuranose + H2O ⇌ Phosphate + 6-O-phosphonato-beta-D-fructofuranose in the cytosol. D-fructose 1,6-diphosphatase (EC 3.1.3.11), encoded by ssa:SSA_1056.
- ATP + 6-O-phosphonato-beta-D-fructofuranose ⇌ ADP + H+ + 1,6-di-O-phosphonato-beta-D-fructofuranose in the cytosol. 6-phosphofructokinase (EC 2.7.1.11), encoded by ssa:SSA_0847.
- 1,6-di-O-phosphonato-beta-D-fructofuranose ⇌ Glycerone-phosphate + Glyceraldehyde3-phosphate in the cytosol. 1,6-Diphosphofructose aldolase (EC 4.1.2.13), encoded by sor:SOR_1434.
- Glyceraldehyde3-phosphate ⇌ Glycerone-phosphate in the cytosol. Triosephosphate Isomerase (EC 5.3.1.1), encoded by ssa:SSA_0859.
- H2O + NADP + Glyceraldehyde3-phosphate ⇌ NADPH + 2 H+ + 3-Phosphoglycerate in the cytosol. D-glyceraldehyde 3-phosphate:NADP+ oxidoreductase (EC 1.2.1.9), encoded by ssa:SSA_0774.
- 3-Phosphoglycerate + ATP ⇌ 1,3-Bisphospho-D-glycerate + ADP in the cytosol. 3-PGK (EC 2.7.2.3), encoded by dsd:GD606_04755 or ssa:SSA_0302.
- NAD + Phosphate + Glyceraldehyde3-phosphate ⇌ NADH + H+ + 1,3-Bisphospho-D-glycerate in the cytosol. 3-phosphoglyceraldehyde dehydrogenase (EC 1.2.1.12, 1.2.1.59), encoded by ssa:SSA_2108.
- 3-Phosphoglycerate ⇌ 2-Phospho-D-glycerate in the cytosol. 2-Phospho-D-glycerate 2,3-phosphomutase (EC 5.4.2.1, 5.4.2.11, 5.4.2.12), encoded by tci:A7K98_16505 or ssa:SSA_0688 or seqi:A6J79_07920 or pge:LG71_25010.
- 2-Phospho-D-glycerate ⇌ Phosphoenolpyruvate + H2O in the cytosol. 14-3-2-protein (EC 4.2.1.11), encoded by ssa:SSA_0886.
- D-Glucose ⇌ beta-D-Glucose in the cytosol. Aldose 1-epimerase (EC 5.1.3.3), encoded by ssa:SSA_0062 or ssv:SSU98_0443.

Genes: dsd:GD606_04755, ssa:SSA_0302, ssa:SSA_1204, salx:SALLE_v1c03860, efq:DR75_2149, ssa:SSA_0921, ssa:SSA_1917, sgo:SGO_0113, ssa:SSA_0886, sig:N596_06595, ers:K210_07615, ssa:SSA_1969, ssa:SSA_1970, soi:I872_04535, soi:I872_04530, ppd:Ppro_1027, tci:A7K98_16505, ssa:SSA_0688, seqi:A6J79_07920, pge:LG71_25010, ssa:SSA_0848, ssa:SSA_0859, ssa:SSA_1090, fmo:C4N19_01680, bmv:BMASAVP1_A0778, sui:SSUJS14_0202, myl:C3E77_01360, ssa:SSA_1140, ssa:SSA_1175, ssa:SSA_1221, ssa:SSA_0383, ssa:SSA_0395, ssa:SSA_1174, ssa:SSA_1137, soi:I872_10530, ssa:SSA_0774, ssa:SSA_1056, sor:SOR_1434, ssa:SSA_0847, ssa:SSA_0062, ssv:SSU98_0443, ssa:SSA_2108

Subsystem: Glycolysis / Gluconeogenesis